AGORA2 Salmonella enterica subsp enterica serovar Enteritidis str CDC 2010K 1810: Glycine, serine, alanine, and threonine metabolism
Organism: Salmonella enterica subsp enterica serovar Enteritidis str CDC 2010K 1810
18 reactions and 24 genes.

1. aspartate kinase, irreversible (ASPKi)
   L-aspartate + ATP => 4-Phospho-L-aspartate + ADP  (cytosol)
   Genes: 882879.3.2981.peg or 882879.3.3074.peg or 882879.3.3456.peg

2. aspartate-semialdehyde dehydrogenase (ASAD), EC 1.2.1.11
   L-Aspartate 4-semialdehyde + NADP+ + phosphate <=> 4-Phospho-L-aspartate + H+ + NADPH  (cytosol)
   Genes: 882879.3.346_2.peg
   MetaNetX MNXR832

3. Choline sulfate sulfohydrolase (CHOLSH), EC 3.1.6.6
   Choline sulfate + H2O => Choline + H+ + sulfate  (cytosol)
   Genes: SEEE1810_RS27000
   MetaNetX MNXR1156

4. homoserine dehydrogenase (NADH) (HSDx), EC 1.1.1.3
   L-homoserine + NAD+ <=> L-Aspartate 4-semialdehyde + H+ + NADH  (cytosol)
   Genes: 882879.3.2981_1.peg or 882879.3.3456_1.peg
   MetaNetX MNXR3044

5. homoserine dehydrogenase (NADPH) (HSDy), EC 1.1.1.3
   L-homoserine + NADP+ <=> L-Aspartate 4-semialdehyde + H+ + NADPH  (cytosol)
   Genes: 882879.3.2981.peg or 882879.3.3456.peg
   MetaNetX MNXR3045

6. homoserine kinase (HSK), EC 2.7.1.39
   ATP + L-homoserine => ADP + H+ + O-phosphonato-L-homoserine(2-)  (cytosol)
   Genes: 882879.3.2982_6.peg
   Rhea 13988; KEGG R01771; MetaNetX MNXR100737

7. Threonine Synthase (THRS), EC 4.2.3.1
   H2O + O-phosphonato-L-homoserine(2-) => phosphate + L-threonine  (cytosol)
   Genes: 882879.3.2983.peg
   KEGG R01466; MetaNetX MNXR104846

8. Threonine aldolase (THRAi)
   L-threonine => Acetaldehyde + Glycine  (cytosol)
   Genes: 882879.3.1966.peg

9. glycine-cleavage complex (GCCa), EC 1.4.4.2
   Glycine + H+ + Lipoylprotein => S-Aminomethyldihydrolipoylprotein + CO2  (cytosol)
   Genes: SEEE1810_RS36535
   MetaNetX MNXR55549

10. glycine cleavage complex (GCCb), EC 2.1.2.10
   S-Aminomethyldihydrolipoylprotein + 5,6,7,8-Tetrahydrofolate => Dihydrolipolprotein + 5,10-Methylenetetrahydrofolate + Ammonium  (cytosol)
   Genes: SEEE1810_RS36530 and SEEE1810_RS36525
   MetaNetX MNXR82977

11. glycine-cleavage complex (GCCc), EC 1.8.1.4
   Dihydrolipolprotein + NAD+ => H+ + Lipoylprotein + NADH  (cytosol)
   Genes: (SEEE1810_RS36535 and SEEE1810_RS36530) or (SEEE1810_RS36530 and unknown genes
   MetaNetX MNXR2572

12. Glycine Hydroxymethyltransferase, Reversible (GHMT2r), EC 2.1.2.1
   L-serine + 5,6,7,8-Tetrahydrofolate <=> Glycine + H2O + 5,10-Methylenetetrahydrofolate  (cytosol)
   Genes: 882879.3.227.peg or 882879.3.3451.peg
   Rhea 15484; KEGG R00945; MetaNetX MNXR100142

13. glycine C-acetyltransferase irreversible (GLYATi)
   Acetyl-CoA + Glycine => L-2-amino-3-oxobutanoic acid + CoA  (cytosol)
   Genes: 882879.3.3937_4.peg

14. L-threonine dehydrogenase (THRD), EC 1.1.1.103
   NAD+ + L-threonine => L-2-amino-3-oxobutanoic acid + H+ + NADH  (cytosol)
   Genes: 882879.3.3936.peg
   MetaNetX MNXR69968

15. L-Threonine Deaminase (THRD_L), EC 4.3.1.19
   L-threonine => 2-Oxobutanoate + Ammonium  (cytosol)
   Genes: 882879.3.170_3.peg or 882879.3.889_2.peg
   KEGG R00996; MetaNetX MNXR104714

16. Phosphoserine Transaminase (PSERT), EC 2.6.1.52
   3-phosphonatooxypyruvate(3-) + L-glutamate => 2-Oxoglutarate + O-Phospho-L-serine  (cytosol)
   Genes: 882879.3.4688_2.peg
   Rhea 14332; KEGG R04173; MetaNetX MNXR103225

17. Phosphoserine Phosphatase (L-Serine) (PSP_L), EC 3.1.3.3
   H2O + O-Phospho-L-serine => phosphate + L-serine  (cytosol)
   Genes: 882879.3.1149_4.peg or 882879.3.2958_4.peg or 882879.3.2959_4.peg
   Rhea 21211; KEGG R00582; MetaNetX MNXR103260

18. d_Serine deaminase (SERD_D), EC 4.3.1.18
   D-serine => Ammonium + Pyruvate  (cytosol)
   Genes: SEEE1810_RS43040
   MetaNetX MNXR84189